One subsystem of P2_E7 (Mvgnu/glyclact), a genome-scale metabolic model of an organism or community that the file does not name: 8 reactions and 2 genes.
The model file names no subsystems; reactions are grouped by the subsystem or pathway that their identifiers have in BiGG, VMH, KEGG or MetaCyc, so a group may be only a fragment of its pathway.

reaction | equation | compartment | EC | gene rule | PMID
Coniferyl alcohol dehydrogenase | Coniferol + NAD+ => Coniferyl aldehyde + H+ + NADH | cytosol | - | HLNFMLOO_00296 | -
Coniferyl aldehyde dehydrogenase | Coniferyl aldehyde + H2O + NAD+ => Ferulate + 2 H+ + NADH | cytosol | 1.2.1.68 | - | -
3-oxoadipate enol-lactone hydrolase | 5-Oxo-4,5-dihydrofuran-2-acetate + H2O => 3-Oxoadipate + H+ | cytosol | 3.1.1.24 | HLNFMLOO_02439 | -
3-oxoadipate CoA-transferase | 3-Oxoadipate + Succinyl-CoA => 3-Oxoadipyl-CoA + Succinate | cytosol | 2.8.3.6 | - | -
VanillinNAD oxidoreductase | H2O + NAD+ + Vanillin => 2 H+ + NADH + Vanillate | cytosol | 1.2.1.67 | - | -
Vanillateoxygen oxidoreductase  demethylating | H+ + NADH + O2 + Vanillate => 3,4-Dihydroxybenzoate + Formaldehyde + H2O + NAD+ | cytosol | 1.14.13.82 | - | -
Protocatechuate 3 4 dioxygenase | 3,4-Dihydroxybenzoate + O2 => Cis,cis-Butadiene-1,2,4-tricarboxylate + 2 H+ | cytosol | 1.13.11.3 | - | -
3 carboxy cis cis muconate cycloisomerase | Cis,cis-Butadiene-1,2,4-tricarboxylate + H+ => 4-Carboxymuconolactone | cytosol | 5.5.1.2 | - | -

Genes: HLNFMLOO_00296, HLNFMLOO_02439

Subsystem: Aromatic Compounds Degradation, B Ketoadipate pathway